Acinetobacter_pittii_TG6411_SEED_model (opencobra/COBRA.papers): Biosynthesis of unsaturated fatty acids
Organism: Acinetobacter pittii TG6411
10 reactions and 4 genes.
The model file names no subsystems; reactions are grouped by the subsystem or pathway that their identifiers have in BiGG, VMH, KEGG or MetaCyc, so a group may be only a fragment of its pathway.

1. rxn11726, EC 3.1.2.-
   H2O + (7Z,10Z,13Z,16Z)-Docosatetraenoyl-CoA <=> CoA + 2 H+ + Adrenic acid  (cytosol_0)
   Genes: WP_017400075.1 or B801_RS0104075 or B801_RS0114460 or WP_000402510.1

2. rxn11723, EC 3.1.2.-
   H2O + Nervonoyl-CoA <=> CoA + 2 H+ + Nervonic acid  (cytosol_0)
   Genes: B801_RS0104075 or B801_RS0114460 or WP_000402510.1 or WP_017400075.1

3. rxn11724, EC 3.1.2.-
   H2O + (7Z,10Z,13Z,16Z,19Z)-Docosapentaenoyl-CoA <=> CoA + 2 H+ + Docosapentaenoic acid  (cytosol_0)
   Genes: WP_017400075.1 or B801_RS0114460 or B801_RS0104075 or WP_000402510.1

4. rxn11721, EC 3.1.2.-
   H2O + Icosenoyl-CoA <=> CoA + 2 H+ + Icosenoic acid  (cytosol_0)
   Genes: B801_RS0114460 or B801_RS0104075 or WP_000402510.1 or WP_017400075.1

5. rxn11719, EC 3.1.2.-
   H2O + Behenoyl-CoA <=> CoA + H+ + Docosanoate  (cytosol_0)
   Genes: WP_000402510.1 or B801_RS0104075 or B801_RS0114460 or WP_017400075.1

6. rxn11722, EC 3.1.2.-
   H2O + Docosenoyl-CoA <=> CoA + 2 H+ + Erucic acid  (cytosol_0)
   Genes: WP_017400075.1 or B801_RS0114460 or B801_RS0104075 or WP_000402510.1

7. rxn11801, EC 3.1.2.-
   H2O + (13Z,16Z)-Docosadi-13,16-enoyl-CoA <=> CoA + 2 H+ + 13,16-Docosadienoic acid  (cytosol_0)
   Genes: B801_RS0114460 or B801_RS0104075 or WP_000402510.1 or WP_017400075.1

8. rxn11727, EC 3.1.2.-
   H2O + (11Z,14Z,17Z)-Icosatrienoyl-CoA <=> CoA + 2 H+ + ETA  (cytosol_0)
   Genes: WP_000402510.1 or B801_RS0104075 or B801_RS0114460 or WP_017400075.1

9. rxn11720, EC 3.1.2.-
   H2O + Lignoceroyl-CoA <=> CoA + 2 H+ + tetracosanoate  (cytosol_0)
   Genes: WP_017400075.1 or B801_RS0114460 or B801_RS0104075 or WP_000402510.1

10. rxn11725, EC 3.1.2.-
   H2O + (11Z,14Z)-Icosadienoyl-CoA <=> CoA + 2 H+ + Icosadienoic acid  (cytosol_0)
   Genes: WP_000402510.1 or B801_RS0104075 or B801_RS0114460 or WP_017400075.1